Model Exported from COBRA Toolbox (Chao-NNU/Pan-genome-sacle-metabolic-model-of-Aspergillus): Transport (part 2 of 2)
Organism: Aspergillus fumigatus
426 reactions and 12 genes.
The model file names no subsystems; reactions are grouped by the subsystem or pathway that their identifiers have in BiGG, VMH, KEGG or MetaCyc, so a group may be only a fragment of its pathway.

- arachidate [cytosol] ⇌ arachidate [extracellular]. arachidate export, no gene assigned.
- decanoate [cytosol] ⇌ decanoate [extracellular]. decanoate export, no gene assigned.
- palmitate [cytosol] ⇌ palmitate [extracellular]. hexadecanoate export, no gene assigned.
- (9Z)-myristoleate [cytosol] ⇌ (9Z)-myristoleate [extracellular]. myristoleate export, no gene assigned.
- stearate [cytosol] ⇌ stearate [extracellular]. octadecanoate export, no gene assigned.
- (9Z,12Z)-linoleate [cytosol] ⇌ (9Z,12Z)-linoleate [extracellular]. linoleate export_1_1_0_0_0_1_1_0_0_0_1_1_0_0_0_1_1_0_0_0_1_1_0_0_0, no gene assigned.
- tetradecanoate [cytosol] ⇌ tetradecanoate [extracellular]. tetradecanoate export, no gene assigned.
- heptadecanoate [cytosol] ⇌ heptadecanoate [extracellular]. heptadecanoate export, no gene assigned.
- (10E)-heptadecenoate [cytosol] ⇌ (10E)-heptadecenoate [extracellular]. (10E)-heptadecenoate export, no gene assigned.
- cerotate [cytosol] ⇌ cerotate [extracellular]. cerotate export, no gene assigned.
- torulene [cytosol] ⇌ torulene [extracellular]. torulene export, no gene assigned.
- lycopene [cytosol] ⇌ lycopene [extracellular]. Lycopene export, no gene assigned.
- folate(2-) [cytosol] ⇌ folate(2-) [extracellular]. folate export, no gene assigned.
- folate(2-) [cytosol] ⇌ folate(2-) [mitochondrion]. folate transport, no gene assigned.
- tetrahydropteroyl di-L-glutamate [cytosol] ⇌ tetrahydropteroyl di-L-glutamate [extracellular]. tetrahydropteroyl di-L-glutamate export, no gene assigned.
- neurosporaxanthin [cytosol] ⇌ neurosporaxanthin [extracellular]. neurosporaxanthin export, no gene assigned.
- 2,5-furandimethanol [cytosol] ⇌ 2,5-furandimethanol [extracellular]. 2.5-furandimethanol export, no gene assigned.
- 3-methyl-2-butenal [cytosol] ⇌ 3-methyl-2-butenal [extracellular]. 3-methyl-2-butenal export, no gene assigned.
- chitosan [cytosol] ⇌ chitosan [extracellular]. Chitosan export, no gene assigned.
- phytosphingosine(1+) [cytosol] ⇌ phytosphingosine(1+) [extracellular]. phytosphingosine(1+) export, no gene assigned.
- D-aspartate zwitterion [extracellular] + H+ [extracellular] ⇌ D-aspartate zwitterion [cytosol] + H+ [cytosol]. D-aspartate zwitterion export, no gene assigned.
- D-aspartate zwitterion [cytosol] ⇌ D-aspartate zwitterion [peroxisome]. D-aspartate(1-) transport, no gene assigned.
- sphingomyelin 26 [cytosol] ⇌ sphingomyelin 26 [extracellular]. sphingomyelin export, no gene assigned.
- sphingomyelin 24 [cytosol] ⇌ sphingomyelin 24 [extracellular]. sphingomyelin export, no gene assigned.
- ceramide D (C24) [cytosol] ⇌ ceramide D (C24) [extracellular]. ceramide C (C24) export, no gene assigned.
- 2,3-dihydroxybenzoate [extracellular] ⇌ 2,3-dihydroxybenzoate [cytosol]. 2.3-dihydroxybenzoate export, no gene assigned.
- salicyl alcohol [extracellular] ⇌ salicyl alcohol [cytosol]. salicyl alcohol export, no gene assigned.
- 2-Methylbutanal [cytosol] ⇌ 2-methylbutanal [extracellular]. 2-Methylbutanal export, no gene assigned.
- 2-methylbutan-1-ol [cytosol] ⇌ 2-methylbutan-1-ol [extracellular]. 2-methylbutan-1-ol export, no gene assigned.
- 2-methylpropanal [cytosol] ⇌ 2-methylpropanal [extracellular]. 2-methylpropanal export, no gene assigned.
- 2-oxobutanoate [cytosol] ⇌ 2-oxobutanoate [extracellular]. 2-Oxobutanoate export, no gene assigned.
- 3-carboxy-3-hydroxy-4-methylpentanoate [cytosol] ⇌ 3-carboxy-3-hydroxy-4-methylpentanoate [extracellular]. 3-Carboxy-3-hydroxy-4-methylpentanoate export, no gene assigned.
- 3-methylthiopropanal [cytosol] ⇌ 3-methylthiopropanal [extracellular]. 3-methylthiopropanal export, no gene assigned.
- 4-hydroxybenzoate [extracellular] ⇌ 4-hydroxybenzoate [cytosol]. 4-Hydroxybenzoate export, no gene assigned.
- 4-hydroxybenzoate [cytosol] ⇌ 4-hydroxybenzoate [mitochondrion]. 4-Hydroxybenzoate transport, no gene assigned.
- (4-hydroxyphenyl)acetaldehyde [cytosol] ⇌ (4-hydroxyphenyl)acetaldehyde [extracellular]. (4-hydroxyphenyl)acetaldehyde export, no gene assigned.
- 5-amino-4-oxopentanoate [cytosol] ⇌ 5-amino-4-oxopentanoate [extracellular]. 5aop_e export, no gene assigned.
- 8-amino-7-oxononanoic acid zwitterion [extracellular] + H+ [extracellular] ⇌ 8-amino-7-oxononanoic acid zwitterion [cytosol] + H+ [cytosol]. 8-amino-7-oxononanoic acid zwitterion export, no gene assigned.
- D-arabinitol [extracellular] ⇌ D-arabinitol [cytosol]. D-arabinitol export, no gene assigned.
- 4-aminobutanoate [extracellular] + H+ [extracellular] ⇌ 4-aminobutanoate [cytosol] + H+ [cytosol]. 4-aminobutanoate export, no gene assigned.
- 4-aminobutanoate [cytosol] ⇌ 4-aminobutanoate [mitochondrion]. 4-aminobutanoate transport, no gene assigned.
- acetoacetate [cytosol] ⇌ acetoacetate [extracellular]. Acetoacetate export, no gene assigned.
- acetaldehyde [cytosol] ⇌ acetaldehyde [extracellular]. Acetaldehyde export, no gene assigned.
- acetamide [cytosol] ⇌ acetamide [extracellular]. acetamide export, no gene assigned.
- acetate [cytosol] ⇌ acetate [extracellular]. Acetate export, no gene assigned.
- (R)-acetoin [cytosol] ⇌ (R)-acetoin [extracellular]. (R)-Acetoin export, no gene assigned.
- gamma-Amino-gamma-cyanobutanoate [extracellular] ⇌ gamma-amino-gamma-cyanobutanoate [cytosol]. gamma-Amino-gamma-cyanobutanoate export, no gene assigned.
- adenosine [extracellular] + H+ [extracellular] ⇌ adenosine [cytosol] + H+ [cytosol]. Adenosine export, no gene assigned.
- alpha-D-galactosyl-(1->3)-1D-myo-inositol [cytosol] ⇌ alpha-D-galactosyl-(1->3)-1D-myo-inositol [extracellular]. D-Galactosyl-(1->3)-1D-myo-inositol export, no gene assigned.
- agmatinium(2+) [cytosol] ⇌ agmatinium(2+) [extracellular]. agmatinium(2 +) export, no gene assigned.
- 2-oxoglutarate [extracellular] + H+ [extracellular] ⇌ 2-oxoglutarate [cytosol] + H+ [cytosol]. 2-oxoglutarate(2-) export, no gene assigned.
- 2-oxoglutarate [cytosol] ⇌ 2-oxoglutarate [peroxisome]. 2-oxoglutarate(2-) transport, no gene assigned.
- L-alanine zwitterion [extracellular] + H+ [extracellular] ⇌ L-alanine zwitterion [cytosol] + H+ [cytosol]. L-alanine zwitterion export, no gene assigned.
- urea-1-carboxylate [extracellular] ⇌ urea-1-carboxylate [cytosol]. urea-1-carboxylate export, no gene assigned.
- allantoin [cytosol] ⇌ allantoin [extracellular]. allantoin export, no gene assigned.
- allantoate [extracellular] ⇌ allantoate [cytosol]. allantoate export, no gene assigned.
- S-adenosyl-L-methionine zwitterion [extracellular] + H+ [extracellular] ⇌ S-adenosyl-L-methionine zwitterion [cytosol] + H+ [cytosol]. S-adenosyl-L-methionine zwitterion export_1_0_1_1_0_1_0_1_1_0_1_0_1_1_0_1_0_1_1_0_1_0_1_1_0, no gene assigned.
- S-adenosyl-L-methionine zwitterion [cytosol] ⇌ S-adenosyl-L-methionine zwitterion [mitochondrion]. S-adenosyl-L-methionine zwitterion transport, no gene assigned.
- alpha-aminopropionitrile [extracellular] ⇌ alpha-aminopropionitrile [cytosol]. alpha-aminopropionitrile export, no gene assigned.
- arbutin [extracellular] ⇌ arbutin [cytosol]. arbutin export, no gene assigned.
- L-argininium [extracellular] + H+ [extracellular] ⇌ L-argininium [cytosol] + H+ [cytosol]. L-argininium(1+) export_1_0_1_1_0_1_0_1_1_0_1_0_1_1_0_1_0_1_1_0_1_0_1_1_0, no gene assigned.
- L-asparagine zwitterion [extracellular] + H+ [extracellular] ⇌ L-asparagine zwitterion [cytosol] + H+ [cytosol]. L-asparagine zwitterion export_1_0_1_1_0_1_0_1_1_0_1_0_1_1_0_1_0_1_1_0_1_0_1_1_0, no gene assigned.
- L-aspartate [extracellular] + 2 H+ [extracellular] ⇌ L-aspartate [cytosol] + 2 H+ [cytosol]. L-aspartate(1-) export, no gene assigned.
- L-aspartate [mitochondrion] + L-glutamate [cytosol] ⇌ L-aspartate [cytosol] + L-glutamate [mitochondrion]. L-glutamate(1-) transport, no gene assigned.
- L-glutamate [cytosol] ⇌ L-glutamate [mitochondrion]. L-glutamate(1-) transport, no gene assigned.
- beta-alanine zwitterion [extracellular] + H+ [extracellular] ⇌ beta-alanine zwitterion [cytosol] + H+ [cytosol]. beta-alanine zwitterion export, no gene assigned.
- betaine aldehyde [extracellular] ⇌ betaine aldehyde [cytosol]. betaine aldehyde export, no gene assigned.
- 3-beta-D-galactosyl-sn-glycerol [cytosol] ⇌ 3-beta-D-galactosyl-sn-glycerol [extracellular]. Galactosylglycerol export, no gene assigned.
- biotinate [extracellular] + H+ [extracellular] ⇌ biotinate [cytosol] + H+ [cytosol]. biotin export, no gene assigned.
- biotinate [cytosol] ⇌ biotinate [mitochondrion]. biotin transport, no gene assigned.
- butyrate [cytosol] + H+ [cytosol] ⇌ butyrate [extracellular] + H+ [extracellular]. butyrate export, no gene assigned.
- Catechol [extracellular] ⇌ Catechol [cytosol]. catechol export, no gene assigned.
- Chitin monomer [extracellular] ⇌ Chitin monomer [cytosol]. chitin export, no gene assigned.
- choline [extracellular] ⇌ choline [cytosol]. choline export, no gene assigned.
- L-citrulline zwitterion [cytosol] ⇌ L-citrulline zwitterion [extracellular]. L-citrulline zwitterion export, no gene assigned.
- L-cystathionine dizwitterion [extracellular] ⇌ L-cystathionine dizwitterion [cytosol]. L-cystathionine dizwitterion export, no gene assigned.
- 2'-deoxyadenosine [extracellular] + H+ [extracellular] ⇌ 2'-deoxyadenosine [cytosol] + H+ [cytosol]. 2'-deoxyadenosine export, no gene assigned.
- D-alanine zwitterion [extracellular] + H+ [extracellular] ⇌ D-alanine zwitterion [cytosol] + H+ [cytosol]. D-alanine zwitterion export, no gene assigned.
- 7,8-diaminononanoate cation [extracellular] + H+ [extracellular] ⇌ 7,8-diaminononanoate cation [cytosol] + H+ [cytosol]. 7.8-diaminononanoate cation export, no gene assigned.
- 2'-deoxycytidine [extracellular] + H+ [extracellular] ⇌ 2'-deoxycytidine [cytosol] + H+ [cytosol]. 2'-deoxycytidine export, no gene assigned.
- 2'-deoxyguanosine [extracellular] + H+ [extracellular] ⇌ 2'-deoxyguanosine [cytosol] + H+ [cytosol]. 2'-deoxyguanosine export, no gene assigned.
- dihydroxyacetone [cytosol] ⇌ dihydroxyacetone [extracellular]. Dihydroxyacetone export, no gene assigned.
- H+ [extracellular] + (R)-lactate [extracellular] ⇌ H+ [cytosol] + (R)-lactate [cytosol]. (R)-lactate export, no gene assigned.
- (R)-lactate [cytosol] ⇌ (R)-lactate [peroxisome]. (R)-lactate transport, no gene assigned.
- N,N-dimethylethanolamine [extracellular] ⇌ N,N-dimethylethanolamine [cytosol]. N-dimethylethanolamine export, no gene assigned.
- dTMP(2-) [cytosol] ⇌ dTMP(2-) [extracellular]. dTMP(2-) export, no gene assigned.
- dTTP(4-) [extracellular] ⇌ dTTP(4-) [cytosol]. dTTP(4-) export, no gene assigned.
- 2'-deoxyuridine [extracellular] + H+ [extracellular] ⇌ 2'-deoxyuridine [cytosol] + H+ [cytosol]. 2'-deoxyuridine export_1_0_1_1_0_1_0_1_1_0_1_0_1_1_0_1_0_1_1_0_1_0_1_1_0, no gene assigned.
- epimelibiose [cytosol] ⇌ epimelibiose [extracellular]. Epimelibiose export, no gene assigned.
- formamide [cytosol] ⇌ formamide [extracellular]. formamide export, no gene assigned.
- sn-glycero-3-phosphocholine [extracellular] ⇌ sn-glycero-3-phosphocholine [cytosol]. sn-Glycero-3-phosphocholine export, no gene assigned.
- D-galactopyranose [extracellular] ⇌ D-galactopyranose [cytosol]. D-galactopyranose export, no gene assigned.
- D-glucosamine(1+) [extracellular] ⇌ D-glucosamine(1+) [cytosol]. D-glucosamine(1+) export, no gene assigned.
- glycolaldehyde [extracellular] ⇌ glycolaldehyde [cytosol]. Glycolaldehyde export, no gene assigned.
- L-glutamine zwitterion [extracellular] + H+ [extracellular] ⇌ L-glutamine zwitterion [cytosol] + H+ [cytosol]. L-glutamine zwitterion export, no gene assigned.
- L-glutamate [extracellular] + 2 H+ [extracellular] ⇌ L-glutamate [cytosol] + 2 H+ [cytosol]. L-glutamate(1-) export, no gene assigned.
- glyoxylate [cytosol] + H+ [cytosol] ⇌ glyoxylate [extracellular] + H+ [extracellular]. Glyoxylate export, no gene assigned.
- glycolate(1-) [extracellular] + H+ [extracellular] ⇌ glycolate(1-) [cytosol] + H+ [cytosol]. glycolate(1-) export, no gene assigned.
- Glycogen C6H10O5 [extracellular] ⇌ Glycogen C6H10O5 [cytosol]. glycogen export, no gene assigned.
- D-glycerate [cytosol] ⇌ D-glycerate [extracellular]. D-glycerate export, no gene assigned.
- glycerol [cytosol] ⇌ glycerol [extracellular]. Glycerol export, no gene assigned.
- glycine zwitterion [extracellular] + H+ [extracellular] ⇌ glycine zwitterion [cytosol] + H+ [cytosol]. glycine zwitterion export, no gene assigned.
- glycine zwitterion [cytosol] ⇌ glycine zwitterion [mitochondrion]. glycine zwitterion transport, no gene assigned.
- guanosine [extracellular] + H+ [extracellular] ⇌ guanosine [cytosol] + H+ [cytosol]. Guanosine export, no gene assigned.
- 5-hydroxymethylfurfural [extracellular] ⇌ 5-hydroxymethylfurfural [cytosol]. 5-hydroxymethylfurfural export, no gene assigned.
- H+ [extracellular] + hydroquinone [extracellular] ⇌ H+ [cytosol] + hydroquinone [cytosol]. Hydroquinone export, no gene assigned.
- indole-3-acetamide [extracellular] ⇌ Indole-3-acetamide [cytosol]. Indole-3-acetamide export, no gene assigned.
- isobutanol [cytosol] ⇌ isobutanol [extracellular]. isobutanol export, no gene assigned.
- indol-3-ylacetaldehyde [cytosol] ⇌ indol-3-ylacetaldehyde [extracellular]. indol-3-ylacetaldehyde export, no gene assigned.
- L-iditol [extracellular] ⇌ L-iditol [cytosol]. L-iditol export, no gene assigned.
- H+ [cytosol] + indole-3-acetate [cytosol] ⇌ H+ [extracellular] + indole-3-acetate [extracellular]. Indole-3-acetate export, no gene assigned.
- myo-inositol [extracellular] ⇌ myo-Inositol [cytosol]. myo-Inositol export, no gene assigned.
- H+ [extracellular] + alpha-lactose [extracellular] ⇌ H+ [cytosol] + alpha-lactose [cytosol]. alpha-lactose export, no gene assigned.
- H+ [extracellular] + L-leucine zwitterion [extracellular] ⇌ H+ [cytosol] + L-leucine zwitterion [cytosol]. L-leucine zwitterion export_1_1_1_1_0_1_1_1_1_0_1_1_1_1_0_1_1_1_1_0_1_1_1_1_0, no gene assigned.
- L-leucine zwitterion [cytosol] ⇌ L-leucine zwitterion [mitochondrion]. L-leucine zwitterion transport, no gene assigned.
- H+ [extracellular] + (S)-lactate [extracellular] ⇌ H+ [cytosol] + (S)-lactate [cytosol]. (S)-lactate export, no gene assigned.
- H+ [extracellular] + L-lysinium [extracellular] ⇌ H+ [cytosol] + L-lysinium [cytosol]. L-lysinium(1+) export, no gene assigned.
- maltotriose [extracellular] ⇌ maltotriose [cytosol]. Maltotriose export, no gene assigned.
- melibiitol [cytosol] ⇌ melibiitol [extracellular]. Melibiitol export, no gene assigned.
- N-methylethanolamine [extracellular] ⇌ N-methylethanolamine [cytosol]. N-methylethanolamine export, no gene assigned.
- methionol [cytosol] ⇌ methionol [extracellular]. methionol export, no gene assigned.
- (S)-methylmalonate semialdehyde [extracellular] ⇌ (S)-methylmalonate semialdehyde [cytosol]. (S)-methylmalonate semialdehyde(1-) export, no gene assigned.
- (S)-methylmalonate semialdehyde [cytosol] ⇌ (S)-methylmalonate semialdehyde [mitochondrion]. (S)-Methylmalonate semialdehyde transport, no gene assigned.
- nitrite [extracellular] ⇌ nitrite [cytosol]. nitrite export, no gene assigned.
- ammonium [cytosol] ⇌ ammonium [peroxisome]. Ammonium transport, no gene assigned.
- H+ [extracellular] + NMN(-) [extracellular] ⇌ H+ [cytosol] + NMN(-) [cytosol]. NMN(-) export, no gene assigned.
- nitrate [extracellular] ⇌ nitrate [cytosol]. nitrate export, no gene assigned.
- H+ [cytosol] + oxaloacetate(2-) [cytosol] ⇌ H+ [extracellular] + oxaloacetate(2-) [extracellular]. oxaloacetate(2-) export, no gene assigned.
- 5-oxo-L-prolinate [cytosol] ⇌ 5-oxo-L-prolinate [extracellular]. 5-oxo-L-prolinate export, no gene assigned.
- phenylacetaldehyde [cytosol] ⇌ phenylacetaldehyde [extracellular]. Phenylacetaldehyde export, no gene assigned.
- 2-phenylacetamide [extracellular] ⇌ 2-phenylacetamide [cytosol]. 2-phenylacetamide export, no gene assigned.
- adenosine 3',5'-bismonophosphate(4-) [extracellular] ⇌ adenosine 3',5'-bismonophosphate(4-) [cytosol]. adenosine 3'.5'-bismonophosphate(4-) export, no gene assigned.
- adenosine 3',5'-bismonophosphate(4-) [cytosol] ⇌ adenosine 3',5'-bismonophosphate(4-) [mitochondrion]. adenosine 3'.5'-bismonophosphate(4-) transport, no gene assigned.
- cellobiose [extracellular] ⇌ cellobiose [cytosol]. cellobiose transport, no gene assigned.
- (S)-3-hydroxyisobutyrate [cytosol] ⇌ (S)-3-hydroxyisobutyrate [extracellular]. (S)-3-Hydroxyisobutyrate transport, no gene assigned.
- ammonioacetaldehyde [cytosol] ⇌ ammonioacetaldehyde [extracellular]. aminoacetaldehyde transport, no gene assigned.
- H+ [extracellular] + phosphonatoenolpyruvate [extracellular] ⇌ H+ [cytosol] + phosphonatoenolpyruvate [cytosol]. phosphonatoenolpyruvate export, no gene assigned.
- Phenol [extracellular] ⇌ Phenol [cytosol]. phenol export, no gene assigned.
- H+ [extracellular] + keto-phenylpyruvate [extracellular] ⇌ H+ [cytosol] + keto-phenylpyruvate [cytosol]. keto-phenylpyruvate export, no gene assigned.
- H+ [extracellular] + (R)-pantothenate [extracellular] ⇌ H+ [cytosol] + (R)-pantothenate [cytosol]. (R)-pantothenate export, no gene assigned.
- H+ [extracellular] + L-proline zwitterion [extracellular] ⇌ H+ [cytosol] + L-proline zwitterion [cytosol]. L-proline zwitterion export, no gene assigned.
- L-proline zwitterion [cytosol] ⇌ L-proline zwitterion [mitochondrion]. L-proline zwitterion transport, no gene assigned.
- H+ [extracellular] + pyridoxaminium(1+) [extracellular] ⇌ H+ [cytosol] + pyridoxaminium(1+) [cytosol]. pyridoxaminium(1+) export, no gene assigned.
- H+ [extracellular] + pyridoxine [extracellular] ⇌ H+ [cytosol] + pyridoxine [cytosol]. Pyridoxine export, no gene assigned.
- H+ [cytosol] + L-homoserine zwitterion [cytosol] ⇌ H+ [extracellular] + L-homoserine zwitterion [extracellular]. L-homoserine zwitterion export, no gene assigned.
- L-rhamnonate [extracellular] ⇌ L-rhamnonate [cytosol]. L-rhamnonate export, no gene assigned.
- D-ribose [extracellular] ⇌ D-ribose [cytosol]. D-Ribose export, no gene assigned.
- L-rhamnose [cytosol] ⇌ L-rhamnose [extracellular]. L-rhamnose export, no gene assigned.
- N-ribosylnicotinamide [extracellular] ⇌ N-ribosylnicotinamide [cytosol]. N-Ribosylnicotinamide export, no gene assigned.
- salicin [extracellular] ⇌ salicin [cytosol]. Salicin export, no gene assigned.
- H+ [extracellular] + L-serine zwitterion [extracellular] ⇌ H+ [cytosol] + L-serine zwitterion [cytosol]. L-serine zwitterion export, no gene assigned.
- L-serine zwitterion [cytosol] ⇌ L-serine zwitterion [mitochondrion]. L-serine zwitterion transport, no gene assigned.
- sulfite [cytosol] ⇌ sulfite [extracellular]. Sulfite export_1_0_0_1_0_1_0_0_1_0_1_0_0_1_0_1_0_0_1_0_1_0_0_1_0, no gene assigned.
- geranylgeranyl diphosphate(3-) [cytosol] ⇌ geranylgeranyl diphosphate(3-) [extracellular]. Geranylgeranyl diphosphate export, no gene assigned.
- H+ [cytosol] + spermine(4+) [extracellular] ⇌ H+ [extracellular] + spermine(4+) [cytosol]. spermine export, no gene assigned.
- H+ [extracellular] + sucrose [extracellular] → H+ [cytosol] + sucrose [cytosol]. Sucrose export, no gene assigned.
- succinicate semialdehyde(1-) [extracellular] ⇌ succinicate semialdehyde(1-) [cytosol]. succinicate semialdehyde(1-) export, no gene assigned.
- succinicate semialdehyde(1-) [cytosol] ⇌ succinicate semialdehyde(1-) [mitochondrion]. succinicate semialdehyde(1-) transport, no gene assigned.
- thiamine(1+) [extracellular] ⇌ thiamine(1+) [cytosol]. thiamine(1+) export, no gene assigned.
- H+ [extracellular] + L-tryptophan zwitterion [extracellular] ⇌ H+ [cytosol] + L-tryptophan zwitterion [cytosol]. L-tryptophan zwitterion export_1_0_1_1_0_1_0_1_1_0_1_0_1_1_0_1_0_1_1_0_1_0_1_1_0, no gene assigned.
- tyraminium(1+) [cytosol] ⇌ tyraminium(1+) [extracellular]. tyraminium(1+) export, no gene assigned.
- H+ [extracellular] + Uracil [extracellular] ⇌ H+ [cytosol] + uracil [cytosol]. Uracil export, no gene assigned.
- Urate C5H4N4O3 [cytosol] ⇌ Urate C5H4N4O3 [extracellular]. urate export, no gene assigned.
- Urea [extracellular] ⇌ Urea [cytosol]. urea export, no gene assigned.
- H+ [extracellular] + uridine [extracellular] ⇌ H+ [cytosol] + uridine [cytosol]. Uridine export, no gene assigned.
- L-valine zwitterion [extracellular] ⇌ L-valine zwitterion [cytosol]. L-valine zwitterion export, no gene assigned.
- L-valine zwitterion [cytosol] ⇌ L-valine zwitterion [mitochondrion]. L-valine zwitterion transport, no gene assigned.
- D-xylose [extracellular] ⇌ D-xylose [cytosol]. D-Xylose export, no gene assigned.
- xylitol [extracellular] ⇌ xylitol [cytosol]. Xylitol export, no gene assigned.
- D-xylulose [extracellular] ⇌ D-xylulose [cytosol]. D-Xylulose export, no gene assigned.
- GMP(2-) [cytosol] → GMP(2-) [extracellular]. GMP(2-) export, no gene assigned.
- alpha-D-glucosamine 6-phosphate [cytosol] → alpha-D-glucosamine 6-phosphate [extracellular]. alpha-D-glucosamine 6-phosphate export_1_0_1_1_1_1_0_1_1_1_1_0_1_1_1_1_0_1_1_1_1_0_1_1_1, no gene assigned.
- alpha-D-glucose 1-phosphate(2-) [cytosol] → alpha-D-glucose 1-phosphate(2-) [extracellular]. alpha-D-glucose 1-phosphate(2-) export, no gene assigned.
- alpha-D-mannose 1-phosphate(2-) [cytosol] → alpha-D-mannose 1-phosphate(2-) [extracellular]. alpha-D-mannose 1-phosphate(2-) export, no gene assigned.
- alpha-D-mannose 6-phosphate(2-) [cytosol] → alpha-D-mannose 6-phosphate(2-) [extracellular]. alpha-D-mannose 6-phosphate(2-) export, no gene assigned.
- H+ [extracellular] + riboflavin(1-) [extracellular] ⇌ H+ [cytosol] + riboflavin(1-) [cytosol]. riboflavin(1-) export_0_1_1_1_0_0_1_1_1_0_0_1_1_1_0_0_1_1_1_0_0_1_1_1_0, no gene assigned.
- veratric acid [cytosol] ⇌ veratric acid [extracellular]. veratric acid export_0_1_0_0_0_0_1_0_0_0_0_1_0_0_0_0_1_0_0_0_0_1_0_0_0, no gene assigned.
- H+ [extracellular] + pyridoxal [extracellular] ⇌ H+ [cytosol] + pyridoxal [cytosol]. Pyridoxal export_0_1_1_1_0_0_1_1_1_0_0_1_1_1_0_0_1_1_1_0_0_1_1_1_0, no gene assigned.
- lignocerate [cytosol] ⇌ lignocerate [extracellular]. lignocerate export_0_1_0_0_0_0_1_0_0_0_0_1_0_0_0_0_1_0_0_0_0_1_0_0_0, no gene assigned.
- H+ [extracellular] + L-threonine zwitterion [extracellular] ⇌ H+ [cytosol] + L-threonine zwitterion [cytosol]. L-threonine zwitterion export_0_1_1_1_0_0_1_1_1_0_0_1_1_1_0_0_1_1_1_0_0_1_1_1_0, no gene assigned.
- 2'-deoxyinosine [extracellular] + H+ [extracellular] ⇌ 2'-deoxyinosine [cytosol] + H+ [cytosol]. 2'-deoxyinosine export_0_1_0_0_0_0_1_0_0_0_0_1_0_0_0_0_1_0_0_0_0_1_0_0_0, no gene assigned.
- H+ [extracellular] + hypoxanthine [extracellular] ⇌ H+ [cytosol] + hypoxanthine [cytosol]. Hypoxanthine export_0_1_0_0_0_0_1_0_0_0_0_1_0_0_0_0_1_0_0_0_0_1_0_0_0, no gene assigned.
- (S)-mandelate [extracellular] ⇌ (S)-mandelate [cytosol]. (S)-mandelate export_0_1_0_1_1_0_1_0_1_1_0_1_0_1_1_0_1_0_1_1_0_1_0_1_1, no gene assigned.
- phenylglyoxylate [extracellular] ⇌ phenylglyoxylate [cytosol]. phenylglyoxylate export_0_1_0_1_1_0_1_0_1_1_0_1_0_1_1_0_1_0_1_1_0_1_0_1_1, no gene assigned.
- veratryl alcohol [cytosol] ⇌ veratryl alcohol [extracellular]. veratryl alcohol export_0_1_0_0_0_0_1_0_0_0_0_1_0_0_0_0_1_0_0_0_0_1_0_0_0, no gene assigned.
- H+ [extracellular] + 9H-xanthine [extracellular] ⇌ H+ [cytosol] + 9H-xanthine [cytosol]. 9H-xanthine export_0_1_0_0_0_0_1_0_0_0_0_1_0_0_0_0_1_0_0_0_0_1_0_0_0, no gene assigned.
- L-cysteine zwitterion [extracellular] + H+ [extracellular] ⇌ L-cysteine zwitterion [cytosol] + H+ [cytosol]. L-cysteine zwitterion export_0_1_0_1_1_0_1_0_1_1_0_1_0_1_1_0_1_0_1_1_0_1_0_1_1, no gene assigned.
- guanine [extracellular] + H+ [extracellular] ⇌ guanine [cytosol] + H+ [cytosol]. Guanine export_0_1_1_0_0_0_1_1_0_0_0_1_1_0_0_0_1_1_0_0_0_1_1_0_0, no gene assigned.
- choline phosphate(1-) [cytosol] → choline phosphate(1-) [extracellular]. choline phosphate(1-) export_0_1_0_0_0_0_1_0_0_0_0_1_0_0_0_0_1_0_0_0_0_1_0_0_0, no gene assigned.
- adenine [extracellular] + H+ [extracellular] ⇌ adenine [cytosol] + H+ [cytosol]. Adenine export_0_1_1_1_1_0_1_1_1_1_0_1_1_1_1_0_1_1_1_1_0_1_1_1_1, no gene assigned.
- D-gluconate [cytosol] + H+ [cytosol] ⇌ D-gluconate [extracellular] + H+ [extracellular]. D-gluconate export_0_1_0_0_0_0_1_0_0_0_0_1_0_0_0_0_1_0_0_0_0_1_0_0_0, no gene assigned.
- cytidine [extracellular] + H+ [extracellular] ⇌ cytidine [cytosol] + H+ [cytosol]. Cytidine export_0_1_0_0_0_0_1_0_0_0_0_1_0_0_0_0_1_0_0_0_0_1_0_0_0, no gene assigned.
- H+ [extracellular] + L-phenylalanine zwitterion [extracellular] ⇌ H+ [cytosol] + L-phenylalanine zwitterion [cytosol]. L-phenylalanine zwitterion export_0_0_1_0_0_0_0_1_0_0_0_0_1_0_0_0_0_1_0_0_0_0_1_0_0, no gene assigned.
- H+ [extracellular] + maltose [extracellular] ⇌ H+ [cytosol] + maltose [cytosol]. Maltose export_0_0_1_1_0_0_0_1_1_0_0_0_1_1_0_0_0_1_1_0_0_0_1_1_0, no gene assigned.
- D-mannose inositol phosphate 2 [cytosol] ⇌ D-mannose inositol phosphate 2 [extracellular]. D-Mannose Inositol Phosphate 2 export_0_0_0_1_0_0_0_0_1_0_0_0_0_1_0_0_0_0_1_0_0_0_0_1_0, no gene assigned.
- ADP(3-) [cytosol] + ATP(4-) [mitochondrion] + H+ [mitochondrion] → ADP(3-) [mitochondrion] + ATP(4-) [cytosol] + H+ [mitochondrion]. ATP:ADP phosphotransferase (2.7.4.6), encoded by KAH2010135.1.
- ATP(4-) [cytosol] + H2O [cytosol] → ADP(3-) [cytosol] + H+ [extracellular] + phosphate [cytosol]. ATP maintenance (3.6.1.5|3.6.3.6) (EC 3.6.3.17), encoded by KAH2010141.1 or KAH2002436.1.
- ATP(4-) [cytosol] + H2O [cytosol] + L-cysteate(1-) [extracellular] ⇌ ADP(3-) [cytosol] + H+ [cytosol] + L-cysteate(1-) [cytosol] + phosphate [cytosol]. L-cysteate(1-) export, no gene assigned.
- ATP(4-) [cytosol] + H2O [cytosol] + sphinganine(1+) [cytosol] ⇌ ADP(3-) [cytosol] + H+ [cytosol] + phosphate [cytosol] + sphinganine(1+) [extracellular]. hydrogenphosphate export, no gene assigned.
- ATP(4-) [cytosol] + H2O [cytosol] + sphingosine(1+) [cytosol] ⇌ ADP(3-) [cytosol] + H+ [cytosol] + phosphate [cytosol] + sphingosine(1+) [extracellular]. hydrogenphosphate export_0_0_0_0_0_0_0_0_0_0_0_0_0_0_0_1_1_1_1_1_0_0_0_0_0, no gene assigned.
- ATP(4-) [cytosol] + 2 H2O [cytosol] + hexacosanoyl-CoA [cytosol] → ADP(3-) [cytosol] + coenzyme A(4-) [peroxisome] + 2 H+ [cytosol] + cerotate [peroxisome] + phosphate [cytosol]. acyl-CoA transport to peroxisome, no gene assigned.
- ATP(4-) [cytosol] + 2 H2O [cytosol] + stearoyl-CoA(4-) [cytosol] → ADP(3-) [cytosol] + coenzyme A(4-) [mitochondrion] + 2 H+ [cytosol] + stearate [mitochondrion] + phosphate [cytosol]. acyl-CoA transport to peroxisome, no gene assigned.
- AMP(2-) [peroxisome] + ATP(4-) [cytosol] ⇌ AMP(2-) [cytosol] + ATP(4-) [peroxisome]. transport, no gene assigned.
- icosanoyl-CoA(4-) [cytosol] + ATP(4-) [cytosol] + 2 H2O [cytosol] → ADP(3-) [cytosol] + arachidate [peroxisome] + coenzyme A(4-) [peroxisome] + 2 H+ [cytosol] + phosphate [cytosol]. acyl-CoA transport to peroxisome, no gene assigned.
- ATP(4-) [cytosol] + behenoyl-CoA(4-) [cytosol] + 2 H2O [cytosol] → ADP(3-) [cytosol] + behenate [peroxisome] + coenzyme A(4-) [peroxisome] + 2 H+ [cytosol] + phosphate [cytosol]. acyl-CoA transport to peroxisome, no gene assigned.
- ATP(4-) [cytosol] + 2 H2O [cytosol] + tetracosanoyl-CoA [cytosol] → ADP(3-) [cytosol] + coenzyme A(4-) [peroxisome] + 2 H+ [cytosol] + phosphate [cytosol] + lignocerate [peroxisome]. acyl-CoA transport to peroxisome, no gene assigned.
- (9Z)-tetradecenoyl-CoA [cytosol] + ATP(4-) [cytosol] + 2 H2O [cytosol] → (9Z)-myristoleate [mitochondrion] + ADP(3-) [cytosol] + coenzyme A(4-) [mitochondrion] + 2 H+ [cytosol] + phosphate [cytosol]. acyl-CoA transport to peroxisome, no gene assigned.
- (10E)-heptadecenoyl-CoA [cytosol] + ATP(4-) [cytosol] + 2 H2O [cytosol] → (10E)-heptadecenoate [mitochondrion] + ADP(3-) [cytosol] + coenzyme A(4-) [mitochondrion] + 2 H+ [cytosol] + phosphate [cytosol]. acyl-CoA transport to peroxisome, no gene assigned.
- ATP(4-) [cytosol] + 2 H2O [cytosol] + heptadecanoyl-CoA [cytosol] → ADP(3-) [cytosol] + coenzyme A(4-) [mitochondrion] + 2 H+ [cytosol] + heptadecanoate [mitochondrion] + phosphate [cytosol]. acyl-CoA transport to mitochondria, no gene assigned.
- H+ [extracellular] + D-mannitol [extracellular] ⇌ H+ [cytosol] + D-mannitol [cytosol]. D-Mannitol export, no gene assigned.
- D-mannitol [cytosol] ⇌ D-mannitol [extracellular]. D-Mannitol export, no gene assigned.